Pathway: Biosynthesis of cofactors - Geomonas paludis (part 2 of 2)
KEGG pathway gpl01240
Organism: Geomonas paludis (Prokaryotes > Bacteria > Thermodesulfobacteriota > Geomonas)
The steps and any description are KEGG's general ones. This genome's genes are matched to them by orthology.

Heme biosynthesis, bacteria, glutamyl-tRNA => coproporphyrin III => heme (module M00926, partly present):
5. Hydroxymethylbilane => Uroporphyrinogen III. Reaction R03165 (cobA), as in step 5 of module M00846.
6. Uroporphyrinogen III => Coproporphyrinogen III. Reaction R03197 (hemE), as in step 7 of module M00121.
7. Coproporphyrinogen III => Coproporphyrin III. Coproporphyrinogen III + 3 Oxygen <=> Coproporphyrin III + 3 Hydrogen peroxide (R04178, EC 1.3.3.15). Catalysed by protoporphyrinogen/coproporphyrinogen III oxidase: M1B72_21370.
8. Coproporphyrin III => Fe-coproporphyrin III. Fe-coproporphyrin III + 2 H+ <=> Coproporphyrin III + Fe2+ (R11329, EC 4.99.1.9). Catalysed by protoporphyrin/coproporphyrin ferrochelatase: hemH.
9. Fe-coproporphyrin III => Heme. Reaction R11522. No gene is listed for this step.

De novo pyrimidine biosynthesis, glutamine (+ PRPP) => UMP (module M00051, partly present):
1. L-Glutamine => Carbamoyl phosphate. 2 ATP + L-Glutamine + HCO3- + H2O <=> 2 ADP + Orthophosphate + L-Glutamate + Carbamoyl phosphate (R00575, EC 6.3.5.5). Catalysed by carbamoyl-phosphate synthase large subunit: carB (M1B72_09440); carbamoyl-phosphate synthase small subunit: carA (M1B72_09430).
2. Carbamoyl phosphate => N-Carbamoyl-L-aspartate. Carbamoyl phosphate + L-Aspartate <=> Orthophosphate + N-Carbamoyl-L-aspartate (R01397, EC 2.1.3.2). Catalysed by aspartate carbamoyltransferase catalytic subunit: M1B72_09420.
3. N-Carbamoyl-L-aspartate => (S)-Dihydroorotate. (S)-Dihydroorotate + H2O <=> N-Carbamoyl-L-aspartate (R01993, EC 3.5.2.3). Catalysed by dihydroorotase: M1B72_09425.
4. (S)-Dihydroorotate => Orotate. (S)-Dihydroorotate + NAD+ <=> Orotate + H+ + NADH (R01869, EC 1.3.1.14). Catalysed by dihydroorotate dehydrogenase electron transfer subunit: M1B72_09685; dihydroorotate dehydrogenase (NAD+) catalytic subunit: M1B72_09690.
5. Orotate + 5-Phospho-alpha-D-ribose 1-diphosphate => Orotidine 5'-phosphate. Orotidine 5'-phosphate + Diphosphate <=> Orotate + 5-Phospho-alpha-D-ribose 1-diphosphate (R01870, EC 2.4.2.10). Catalysed by orotate phosphoribosyltransferase: pyrE (M1B72_10035).
6. Orotidine 5'-phosphate => UMP. Orotidine 5'-phosphate <=> UMP + CO2 (R00965, EC 4.1.1.23). Catalysed by orotidine-5'-phosphate decarboxylase: pyrF (M1B72_14610).

Cobalamin biosynthesis, aerobic, uroporphyrinogen III => precorrin 2 => cobyrinate a,c-diamide (module M00925, partly present):
1. Uroporphyrinogen III => Precorrin 2. Reaction R03194 (cobA), as in step 6 of module M00846.
2. Precorrin 2 => Precorrin 3A. S-Adenosyl-L-methionine + Precorrin 2 <=> S-Adenosyl-L-homocysteine + Precorrin 3A + H+ (R03948, EC 2.1.1.130). Catalysed by precorrin-2/cobalt-factor-2 C20-methyltransferase: cobI.
3. Precorrin 3A => Precorrin 3B. Reaction R05217. No gene is listed for this step.
4. Precorrin 3B => Precorrin 4. Reaction R05180. No gene is listed for this step.
5. Precorrin 4 => Precorrin 5. S-Adenosyl-L-methionine + Precorrin 4 <=> S-Adenosyl-L-homocysteine + Precorrin 5 (R05181, EC 2.1.1.133). Catalysed by precorrin-4/cobalt-precorrin-4 C11-methyltransferase: cobM.
6. Precorrin 5 => Precorrin 6X. Reaction R05219. No gene is listed for this step.
7. Precorrin 6X => Precorrin 6Y. Reaction R05150. No gene is listed for this step.
8. Precorrin 6Y => Precorrin 8X. 2 S-Adenosyl-L-methionine + Precorrin 6Y <=> 2 S-Adenosyl-L-homocysteine + Precorrin 8X + CO2 (R05149, EC 2.1.1.132). Catalysed by precorrin-6B C5,15-methyltransferase / cobalt-precorrin-6B C5,C15-methyltransferase: cbiE.
9. Precorrin 8X <=> Hydrogenobyrinate (R05177, EC 5.4.99.61). Catalysed by precorrin-8X/cobalt-precorrin-8 methylmutase: M1B72_02825.
10. Hydrogenobyrinate => Hydrogenobyrinate a,c diamide. Hydrogenobyrinate + 2 L-Glutamine + 2 ATP + 2 H2O <=> Hydrogenobyrinate a,c diamide + 2 Orthophosphate + 2 L-Glutamate + 2 ADP (R05224, EC 6.3.5.9). Catalysed by cobyrinic acid a,c-diamide synthase: M1B72_01560.
11. Hydrogenobyrinate a,c diamide => Cob(II)yrinate a,c diamide. Reaction R05227. No gene is listed for this step.

Thiamine biosynthesis, prokaryotes, AIR (+ DXP/tyrosine) => TMP/TPP (module M00127, partly present):
1. Sulfur-carrier protein => Adenylyl-[sulfur-carrier protein]. Reaction R07459. No gene is listed for this step.
2. Adenylyl-[sulfur-carrier protein] => Thiocarboxy-[sulfur-carrier protein]. Reaction R07461. No gene is listed for this step.
3. New starting compound: L-Tyrosine => Iminoglycine. Reaction R10246. No gene is listed for this step.
4. 1-Deoxy-D-xylulose 5-phosphate + Iminoglycine + Thiocarboxy-[sulfur-carrier protein] => 2-[(2R,5Z)-2-Carboxy-4-methylthiazol-5(2H)-ylidene]ethyl phosphate. 1-Deoxy-D-xylulose 5-phosphate + Iminoglycine + Thiocarboxy-[sulfur-carrier protein] <=> 2-[(2R,5Z)-2-Carboxy-4-methylthiazol-5(2H)-ylidene]ethyl phosphate + Sulfur-carrier protein + 2 H2O (R10247, EC 2.8.1.10). Catalysed by thiazole synthase: M1B72_18425.
5. 2-[(2R,5Z)-2-Carboxy-4-methylthiazol-5(2H)-ylidene]ethyl phosphate => 2-(2-Carboxy-4-methylthiazol-5-yl)ethyl phosphate. Reaction R09977. No gene is listed for this step.
6. New starting compound: Aminoimidazole ribotide => 4-Amino-2-methyl-5-(phosphooxymethyl)pyrimidine. Aminoimidazole ribotide + S-Adenosyl-L-methionine <=> 4-Amino-2-methyl-5-(phosphooxymethyl)pyrimidine + 5'-Deoxyadenosine + L-Methionine + Formate + CO (R03472, EC 4.1.99.17). Catalysed by phosphomethylpyrimidine synthase: thiC (M1B72_03260).
7. 4-Amino-2-methyl-5-(phosphooxymethyl)pyrimidine => 4-Amino-5-hydroxymethyl-2-methylpyrimidine diphosphate. ATP + 4-Amino-2-methyl-5-(phosphooxymethyl)pyrimidine <=> ADP + 4-Amino-5-hydroxymethyl-2-methylpyrimidine diphosphate (R04509, EC 2.7.4.7). Catalysed by hydroxymethylpyrimidine kinase / phosphomethylpyrimidine kinase / thiamine-phosphate diphosphorylase: thiD (M1B72_03265).
8. 4-Amino-5-hydroxymethyl-2-methylpyrimidine diphosphate + 2-(2-Carboxy-4-methylthiazol-5-yl)ethyl phosphate => Thiamin monophosphate. 4-Amino-5-hydroxymethyl-2-methylpyrimidine diphosphate + 2-(2-Carboxy-4-methylthiazol-5-yl)ethyl phosphate <=> Thiamin monophosphate + Diphosphate + CO2 (R10712, EC 2.5.1.3). Catalysed by thiamine-phosphate pyrophosphorylase: thiE (M1B72_18430); hydroxymethylpyrimidine kinase / phosphomethylpyrimidine kinase / thiamine-phosphate diphosphorylase: thiD.
9. Thiamin monophosphate => Thiamin diphosphate. ATP + Thiamin monophosphate <=> ADP + Thiamin diphosphate (R00617, EC 2.7.4.16). Catalysed by thiamine-monophosphate kinase: thiL (M1B72_18660).

Pantothenate biosynthesis, valine/L-aspartate => pantothenate (module M00119, partly present):
1. L-Valine <=> 3-Methyl-2-oxobutanoic acid. L-Valine + 2-Oxoglutarate <=> 3-Methyl-2-oxobutanoic acid + L-Glutamate (R01214, EC 2.6.1.42). Catalysed by branched-chain amino acid aminotransferase: M1B72_18845.
2. 3-Methyl-2-oxobutanoic acid => 2-Dehydropantoate. 5,10-Methylenetetrahydrofolate + 3-Methyl-2-oxobutanoic acid + H2O <=> Tetrahydrofolate + 2-Dehydropantoate (R01226, EC 2.1.2.11). Catalysed by 3-methyl-2-oxobutanoate hydroxymethyltransferase: panB (M1B72_15255).
3. 2-Dehydropantoate => (R)-Pantoate. Reaction R02472. No gene is listed for this step.
4. New starting compound: L-Aspartate => beta-Alanine. L-Aspartate <=> beta-Alanine + CO2 (R00489, EC 4.1.1.11). Catalysed by aspartate 1-decarboxylase: M1B72_15245.
5. (R)-Pantoate + beta-Alanine => Pantothenate. ATP + (R)-Pantoate + beta-Alanine <=> AMP + Diphosphate + Pantothenate (R02473, EC 6.3.2.1). Catalysed by pantoate--beta-alanine ligase: panC (M1B72_15250).

C1-unit interconversion, prokaryotes (module M00140, partly present):
1. Tetrahydrofolate => 5,10-Methylenetetrahydrofolate. 5,10-Methylenetetrahydrofolate + Glycine + H2O <=> Tetrahydrofolate + L-Serine (R00945, EC 2.1.2.1). Catalysed by glycine hydroxymethyltransferase: M1B72_15625.
2. 5,10-Methylenetetrahydrofolate <=> 5,10-Methenyltetrahydrofolate. 5,10-Methylenetetrahydrofolate + NADP+ <=> 5,10-Methenyltetrahydrofolate + NADPH (R01220, EC 1.5.1.5). Catalysed by methylenetetrahydrofolate dehydrogenase (NADP+) / methenyltetrahydrofolate cyclohydrolase: folD (M1B72_07385), M1B72_14770.
3. 5,10-Methenyltetrahydrofolate <=> 10-Formyltetrahydrofolate. 5,10-Methenyltetrahydrofolate + H2O <=> 10-Formyltetrahydrofolate + H+ (R01655, EC 3.5.4.9). Catalysed by methylenetetrahydrofolate dehydrogenase (NADP+) / methenyltetrahydrofolate cyclohydrolase: folD, M1B72_14770.
4. 10-Formyltetrahydrofolate => Tetrahydrofolate. Reaction R00943. No gene is listed for this step.

Biotin biosynthesis, pimeloyl-ACP/CoA => biotin (module M00123, partly present):
1. Pimeloyl-[acyl-carrier protein] => 8-Amino-7-oxononanoate. Reaction R10124. No gene is listed for this step.
2. New starting compound: Pimeloyl-CoA => 8-Amino-7-oxononanoate. Reaction R03210. No gene is listed for this step.
3. 8-Amino-7-oxononanoate => 7,8-Diaminononanoate. S-Adenosyl-L-methionine + 8-Amino-7-oxononanoate <=> S-Adenosyl-4-methylthio-2-oxobutanoate + 7,8-Diaminononanoate (R03231, EC 2.6.1.62). Catalysed by adenosylmethionine---8-amino-7-oxononanoate aminotransferase: bioA (M1B72_11530).
4. 7,8-Diaminononanoate => Dethiobiotin. ATP + 7,8-Diaminononanoate + CO2 <=> ADP + Orthophosphate + Dethiobiotin (R03182, EC 6.3.3.3). Catalysed by dethiobiotin synthetase: bioD (M1B72_11525).
5. Dethiobiotin => Biotin. Dethiobiotin + Sulfur donor + 2 S-Adenosyl-L-methionine + 2 e- + 2 H+ <=> Biotin + 2 L-Methionine + 2 5'-Deoxyadenosine (R01078, EC 2.8.1.6). Catalysed by biotin synthase: bioB (M1B72_11520).

Further reactions:
* Demethylmenaquinol => Menaquinol. Demethylmenaquinol + S-Adenosyl-L-methionine <=> Menaquinol + S-Adenosyl-L-homocysteine (R09736, EC 2.1.1.163). Catalysed by demethylmenaquinone methyltransferase / 2-methoxy-6-polyprenyl-1,4-benzoquinol methylase: ubiE (M1B72_04180).
* 4-Hydroxybenzoate + all-trans-Polyprenyl diphosphate => 4-Hydroxy-3-polyprenylbenzoate. all-trans-Polyprenyl diphosphate + 4-Hydroxybenzoate <=> 4-Hydroxy-3-polyprenylbenzoate + Diphosphate (R05000, EC 2.5.1.39). Catalysed by 4-hydroxybenzoate polyprenyltransferase: ubiA (M1B72_20790).
* 4-Hydroxy-3-polyprenylbenzoate => 2-Polyprenylphenol. 2-Polyprenylphenol + CO2 <=> 4-Hydroxy-3-polyprenylbenzoate (R04985, EC 4.1.1.98). Catalysed by 4-hydroxy-3-polyprenylbenzoate decarboxylase: M1B72_13370, M1B72_20795; flavin prenyltransferase: M1B72_20785.
* 2-Methoxy-6-all-trans-polyprenyl-1,4-benzoquinol => 5-Methoxy-2-methyl-3-(all-trans-polyprenyl)benzene-1,4-diol. S-Adenosyl-L-methionine + 2-Methoxy-6-all-trans-polyprenyl-1,4-benzoquinol <=> S-Adenosyl-L-homocysteine + 5-Methoxy-2-methyl-3-(all-trans-polyprenyl)benzene-1,4-diol (R09737, EC 2.1.1.201). Catalysed by demethylmenaquinone methyltransferase / 2-methoxy-6-polyprenyl-1,4-benzoquinol methylase: ubiE.
* L-Formylkynurenine => L-Kynurenine. L-Formylkynurenine + H2O <=> Formate + L-Kynurenine (R01959, EC 3.5.1.9). Catalysed by arylformamidase: M1B72_02775.
* D-Fructose 6-phosphate => D-Mannose 6-phosphate. D-Mannose 6-phosphate <=> D-Fructose 6-phosphate (R00772, EC 5.3.1.8). Catalysed by mannose-6-phosphate isomerase: M1B72_16930.
* 6-(Hydroxymethyl)-7,8-dihydropterin => Dihydropteroate. 6-(Hydroxymethyl)-7,8-dihydropterin + 4-Aminobenzoate <=> Dihydropteroate + H2O (R03066, EC 2.5.1.15). Catalysed by dihydropteroate synthase: folP (M1B72_13285).
* 6-Hydroxymethyl-7,8-dihydropterin diphosphate => Dihydropteroate. 6-Hydroxymethyl-7,8-dihydropterin diphosphate + 4-Aminobenzoate <=> Diphosphate + Dihydropteroate (R03067, EC 2.5.1.15). Catalysed by dihydropteroate synthase: folP.
* Dihydropteroate => Dihydrofolate. ATP + Dihydropteroate + L-Glutamate <=> ADP + Orthophosphate + Dihydrofolate (R02237, EC 6.3.2.12, 6.3.2.17). Catalysed by dihydrofolate synthase / folylpolyglutamate synthase: M1B72_16950.
* Dihydrofolate <=> Tetrahydrofolate. Tetrahydrofolate + NAD+ <=> Dihydrofolate + NADH + H+ (R00936, EC 1.5.1.3). Catalysed by dihydrofolate reductase: M1B72_14185.
* Dihydrofolate <=> Tetrahydrofolate. Tetrahydrofolate + NADP+ <=> Dihydrofolate + NADPH + H+ (R00939, EC 1.5.1.3). Catalysed by dihydrofolate reductase: M1B72_14185.
* D-Glucose 1-phosphate => UDP-glucose. UTP + D-Glucose 1-phosphate <=> Diphosphate + UDP-glucose (R00289, EC 2.7.7.9). Catalysed by UTP--glucose-1-phosphate uridylyltransferase: galU (M1B72_07390).
* UDP-glucose => UDP-glucuronate. UDP-glucose + H2O + 2 NAD+ <=> UDP-glucuronate + 2 NADH + 2 H+ (R00286, EC 1.1.1.22). Catalysed by UDPglucose 6-dehydrogenase: M1B72_10250.
* O-Phospho-4-hydroxy-L-threonine => 2-Amino-3-oxo-4-phosphonooxybutyrate. O-Phospho-4-hydroxy-L-threonine + NAD+ <=> 2-Amino-3-oxo-4-phosphonooxybutyrate + NADH + H+ (R05681, EC 1.1.1.262). Catalysed by 4-hydroxythreonine-4-phosphate dehydrogenase: pdxA (M1B72_20965).
* 2-Amino-3-oxo-4-phosphonooxybutyrate => 3-Amino-2-oxopropyl phosphate. 2-Amino-3-oxo-4-phosphonooxybutyrate <=> 3-Amino-2-oxopropyl phosphate + CO2 (R07406, EC 1.1.1.262). Catalysed by 4-hydroxythreonine-4-phosphate dehydrogenase: pdxA.
* 3-Amino-2-oxopropyl phosphate => Pyridoxine phosphate. 3-Amino-2-oxopropyl phosphate + 1-Deoxy-D-xylulose 5-phosphate <=> Pyridoxine phosphate + Orthophosphate + 2 H2O (R05838, EC 2.6.99.2). Catalysed by pyridoxine 5-phosphate synthase: M1B72_13265.
* GTP => (8S)-3',8-Cyclo-7,8-dihydroguanosine 5'-triphosphate. GTP + S-Adenosyl-L-methionine + Reduced acceptor <=> (8S)-3',8-Cyclo-7,8-dihydroguanosine 5'-triphosphate + 5'-Deoxyadenosine + L-Methionine + Acceptor (R09394, EC 4.1.99.22). Catalysed by GTP 3',8-cyclase: moaA (M1B72_06480), moaA (M1B72_10325).
* (8S)-3',8-Cyclo-7,8-dihydroguanosine 5'-triphosphate => Precursor Z. (8S)-3',8-Cyclo-7,8-dihydroguanosine 5'-triphosphate + H2O <=> Precursor Z + Diphosphate (R11372, EC 4.6.1.17). Catalysed by cyclic pyranopterin monophosphate synthase: moaC (M1B72_10315).
* Adenylated molybdopterin => Molybdoenzyme molybdenum cofactor. Adenylated molybdopterin + Molybdate <=> Molybdoenzyme molybdenum cofactor + AMP + H2O (R09735, EC 2.10.1.1). Catalysed by molybdopterin molybdotransferase: M1B72_06455, M1B72_10320, M1B72_14855.
* 8-Amino-7-(carboxyamino)nonanoate => Dethiobiotin. 8-Amino-7-(carboxyamino)nonanoate + ATP <=> Dethiobiotin + ADP + Orthophosphate (R12934, EC 6.3.3.3). Catalysed by dethiobiotin synthetase: bioD.
* Fe-coproporphyrin III => Heme. Fe-coproporphyrin III + 2 S-Adenosyl-L-methionine <=> Heme + 2 CO2 + 2 5'-Deoxyadenosine + 2 L-Methionine (R12002, EC 1.3.98.6). Catalysed by AdoMet-dependent heme synthase: M1B72_00080.
* Chorismate => 4-Amino-4-deoxychorismate. Chorismate + L-Glutamine <=> 4-Amino-4-deoxychorismate + L-Glutamate (R01716, EC 2.6.1.85). Catalysed by para-aminobenzoate synthetase / 4-amino-4-deoxychorismate lyase: pabB (M1B72_20080).
* 4-Amino-4-deoxychorismate => 4-Aminobenzoate. 4-Amino-4-deoxychorismate <=> 4-Aminobenzoate + Pyruvate (R05553, EC 4.1.3.38). Catalysed by para-aminobenzoate synthetase / 4-amino-4-deoxychorismate lyase: pabB.
* Phylloquinone => Phylloquinol. Phylloquinone + NADH + H+ <=> Phylloquinol + NAD+ (R03816, EC 1.6.5.2). Catalysed by NAD(P)H dehydrogenase (quinone): M1B72_06885.
* Heme => Heme O. Heme + H2O + trans,trans-Farnesyl diphosphate <=> Heme O + Diphosphate (R07411, EC 2.5.1.141). Catalysed by heme o synthase: M1B72_22140.
* GTP => 7,8-Dihydroneopterin 3'-triphosphate. GTP + H2O <=> 7,8-Dihydroneopterin 3'-triphosphate + Formate (R00424, EC 3.5.4.16). Catalysed by GTP cyclohydrolase IB: folE2 (M1B72_02145), folE2 (M1B72_02675).
* 7,8-Dihydroneopterin 3'-triphosphate => 6-Pyruvoyltetrahydropterin. 7,8-Dihydroneopterin 3'-triphosphate <=> 6-Pyruvoyltetrahydropterin + Triphosphate (R04286, EC 4.2.3.12). Catalysed by 6-pyruvoyltetrahydropterin/6-carboxytetrahydropterin synthase: queD (M1B72_02670), queD (M1B72_06290).
* 4-Methyl-5-(2-phosphooxyethyl)thiazole + 4-Amino-5-hydroxymethyl-2-methylpyrimidine diphosphate => Thiamin monophosphate. 4-Amino-5-hydroxymethyl-2-methylpyrimidine diphosphate + 4-Methyl-5-(2-phosphooxyethyl)thiazole <=> Diphosphate + Thiamin monophosphate (R03223, EC 2.5.1.3). Catalysed by thiamine-phosphate pyrophosphorylase: thiE; hydroxymethylpyrimidine kinase / phosphomethylpyrimidine kinase / thiamine-phosphate diphosphorylase: thiD.
* Menaquinone => Menaquinol. Menaquinone + H+ + NADH <=> Menaquinol + NAD+ (R02964, EC 1.6.5.2). Catalysed by NAD(P)H dehydrogenase (quinone): M1B72_06885.
* NAD+ => NADP+. ATP + NAD+ <=> ADP + NADP+ (R00104, EC 2.7.1.23). Catalysed by NAD+ kinase: M1B72_12265.
* 6-Hydroxymethyl-7,8-dihydropterin diphosphate => N-[(7,8-Dihydropterin-6-yl)methyl]-4-(beta-D-ribofuranosyl)aniline 5'-phosphate. 6-Hydroxymethyl-7,8-dihydropterin diphosphate + 4-(beta-D-Ribofuranosyl)aniline 5'-phosphate <=> N-[(7,8-Dihydropterin-6-yl)methyl]-4-(beta-D-ribofuranosyl)aniline 5'-phosphate + Diphosphate (R10339, EC 2.5.1.105). Catalysed by 7,8-dihydropterin-6-yl-methyl-4-(beta-D-ribofuranosyl)aminobenzene 5'-phosphate synthase: M1B72_01370.
* Dihydrofolate <=> Folate. Dihydrofolate + NAD+ <=> Folate + NADH + H+ (R02235, EC 1.5.1.3). Catalysed by dihydrofolate reductase: M1B72_14185.
* Folate => Tetrahydrofolate. Tetrahydrofolate + 2 NAD+ <=> Folate + 2 NADH + 2 H+ (R00937, EC 1.5.1.3). Catalysed by dihydrofolate reductase: M1B72_14185.
* Tetrahydrofolate <=> THF-L-glutamate. ATP + Tetrahydrofolate + L-Glutamate <=> ADP + Orthophosphate + THF-L-glutamate (R00942, EC 6.3.2.17). Catalysed by dihydrofolate synthase / folylpolyglutamate synthase: M1B72_16950.
* Folate => Tetrahydrofolate. Tetrahydrofolate + 2 NADP+ <=> Folate + 2 NADPH + 2 H+ (R00940, EC 1.5.1.3). Catalysed by dihydrofolate reductase: M1B72_14185.
* Dihydrofolate <=> Folate. Dihydrofolate + NADP+ <=> Folate + NADPH + H+ (R02236, EC 1.5.1.3). Catalysed by dihydrofolate reductase: M1B72_14185.
* UDP-glucuronate <=> UDP-D-galacturonate (R01385, EC 5.1.3.6). Catalysed by UDP-glucuronate 4-epimerase: M1B72_03975.
* 4-Amino-5-hydroxymethyl-2-methylpyrimidine => 4-Amino-2-methyl-5-(phosphooxymethyl)pyrimidine. ATP + 4-Amino-5-hydroxymethyl-2-methylpyrimidine <=> ADP + 4-Amino-2-methyl-5-(phosphooxymethyl)pyrimidine (R03471, EC 2.7.1.49). Catalysed by hydroxymethylpyrimidine kinase / phosphomethylpyrimidine kinase / thiamine-phosphate diphosphorylase: thiD.
* Enzyme N6-(dihydrolipoyl)lysine <=> Enzyme N6-(lipoyl)lysine. Enzyme N6-(dihydrolipoyl)lysine + NAD+ <=> Enzyme N6-(lipoyl)lysine + NADH + H+ (R07618, EC 1.8.1.4). Catalysed by dihydrolipoyl dehydrogenase: lpdA (M1B72_18140).
* L-Methionine => S-Adenosyl-L-methionine. Orthophosphate + Diphosphate + S-Adenosyl-L-methionine <=> ATP + L-Methionine + H2O (R00177, EC 2.5.1.6). Catalysed by S-adenosylmethionine synthetase: metK (M1B72_06425), M1B72_16605.
* Nicotinamide => Nicotinate. Nicotinamide + H2O <=> Nicotinate + Ammonia (R01268, EC 3.5.1.19). Catalysed by nicotinamidase/pyrazinamidase: M1B72_12065.
* Nicotinate => Nicotinate D-ribonucleotide. Nicotinate D-ribonucleotide + Diphosphate + ADP + Orthophosphate <=> Nicotinate + 5-Phospho-alpha-D-ribose 1-diphosphate + ATP + H2O + H+ (R01724, EC 6.3.4.21). Catalysed by nicotinate phosphoribosyltransferase: M1B72_12060.
* Cob(I)alamin => Cobamide coenzyme. ATP + Cob(I)alamin <=> Triphosphate + Cobamide coenzyme (R01492, EC 2.5.1.17). Catalysed by cob(I)alamin adenosyltransferase: M1B72_05890, cobO.
* L-Cysteine => [Enzyme]-S-sulfanylcysteine. [Enzyme]-cysteine + L-Cysteine <=> [Enzyme]-S-sulfanylcysteine + L-Alanine (R07460, EC 2.8.1.7). Catalysed by cysteine desulfurase: nifS (M1B72_07735), M1B72_09920.
* 7,8-Dihydrobiopterin => Tetrahydrobiopterin. Tetrahydrobiopterin + NADP+ <=> 7,8-Dihydrobiopterin + NADPH + H+ (R11765, EC 1.5.1.3). Catalysed by dihydrofolate reductase: M1B72_14185.
* THF-polyglutamate <=> THF-polyglutamate. ATP + THF-polyglutamate(n) + L-Glutamate <=> ADP + Orthophosphate + THF-polyglutamate(n+1) (R04241, EC 6.3.2.17). Catalysed by dihydrofolate synthase / folylpolyglutamate synthase: M1B72_16950.

Other genes on the map:
* folK (M1B72_18645): 2-amino-4-hydroxy-6-hydroxymethyldihydropteridine diphosphokinase [K00950; EC 2.7.6.3]

Modules complete in this genome:
* Adenine ribonucleotide biosynthesis, IMP => ADP,ATP (M00049)
* Pyrimidine ribonucleotide biosynthesis, UMP => UDP/UTP,CDP/CTP (M00052)
* NAD biosynthesis, aspartate => quinolinate => NAD (M00115)
* Coenzyme A biosynthesis, pantothenate => CoA (M00120)
* Cobalamin biosynthesis, cobyrinate a,c-diamide => cobalamin (M00122)
* Pimeloyl-ACP biosynthesis, BioC-BioH pathway, malonyl-ACP => pimeloyl-ACP (M00572)
* Siroheme biosynthesis, glutamyl-tRNA => siroheme (M00846)
* Lipoic acid biosynthesis, plants and bacteria, octanoyl-ACP => dihydrolipoyl-E2/H (M00881)
* Menaquinone biosynthesis, futalosine pathway (M00930)
